One subsystem of 1386968.3 (emmamglass/PATHGENN), a genome-scale metabolic model of Francisella tularensis subsp. novicida PA10-7858: 8 reactions and 10 genes.
The model file names no subsystems; reactions are grouped by the subsystem or pathway that their identifiers have in BiGG, VMH, KEGG or MetaCyc, so a group may be only a fragment of its pathway.
Gene identifiers with a prefix, such as csc:Csac_0438, appear to be sequence matches in KEGG and can belong to other species.

- beta-D-Glucose 1-phosphate <-> beta-D-Glucose 6-phosphate in the cytosol. beta-D-Glucose 1-phosphate 1,6-phosphomutase (EC 5.4.2.6), encoded by csc:Csac_0438.
- 6-Phosphosucrose + H2O <-> D-glucose-6-phosphate + D-Fructose in the cytosol. Beta-Fructofuranosidase (EC 3.2.1.26), encoded by fcf:FNFX1_0048.
- Sucrose + H2O <-> FRUCTOSE + ALPHA-D-GLUCOSE in the cytosol. R06088 (EC 3.2.1.20, 3.2.1.26, 3.2.1.48), encoded by fcf:FNFX1_0048 or ftd:AS84_1623.
- ATP + FRUCTOSE <-> ADP + H+ + 6-O-phosphonato-beta-D-fructofuranose in the cytosol. Hexokinase (EC 2.7.1.1, 2.7.1.4), encoded by ftn:FTN_0646.
- UDPglucuronate <-> UDPgalacturonate in the cytosol. UDP glucuronic epimerase (EC 5.1.3.6), encoded by str:Sterm_3095.
- TRHL + H2O <-> 2 D-Glucose in the cytosol. Alpha,Alpha-Trehalase (Vacuolar) (EC 3.2.1.28), encoded by fcf:FNFX1_1366.
- Amylose + Glucose-1-phosphate <-> Starch + Phosphate in the cytosol. 1,4-alpha-D-Glucan:orthophosphate alpha-D-glucosyltransferase (EC 2.4.1.1), encoded by ftn:FTN_0512 or ftd:AS84_169 or ftd:AS84_168.
- ATP + Glucose-1-phosphate -> ADPglucose + PPi in the cytosol. Adenosine Diphosphate Glucose Pyrophosphorylase (EC 2.7.7.27), encoded by ftl:FTL_0485.

Genes: csc:Csac_0438, fcf:FNFX1_0048, ftd:AS84_1623, str:Sterm_3095, fcf:FNFX1_1366, ftn:FTN_0646, ftn:FTN_0512, ftd:AS84_169, ftd:AS84_168, ftl:FTL_0485

Subsystem: Starch and sucrose metabolism